Methane metabolism in an organism or community that the file does not name
Subsystem of FNEB6-bin-2_model_KBase_model (celawson87/reverseEcology), a genome-scale metabolic model of an organism or community that the file does not name. It holds 4 reactions and 5 genes.
The model file names no subsystems; reactions are grouped by the subsystem or pathway that their identifiers have in BiGG, VMH, KEGG or MetaCyc, so a group may be only a fragment of its pathway.

1. D arabino hex 3 ulose 6 phosphate isomerase, EC 5.3.1.27
   D-arabino-6-Phospho-hex-3-ulose ⇌ D-fructose-6-phosphate  (cytosol_0)
   Genes: FNEB6-bin-2.genome.CDS.3713

2. ATP:D-fructose-6-phosphate 1-phosphotransferase, EC 2.7.1.11
   ATP + D-fructose-6-phosphate ⇌ ADP + H+ + D-fructose-1,6-bisphosphate  (cytosol_0)
   Genes: FNEB6-bin-2.genome.CDS.3100

3. D-Fructose-1,6-bisphosphate 1-phosphohydrolase, EC 3.1.3.11
   H2O + D-fructose-1,6-bisphosphate → Phosphate + D-fructose-6-phosphate  (cytosol_0)
   Genes: FNEB6-bin-2.genome.CDS.3021

4. D fructose 1 6 bisphosphate D glyceraldehyde 3 phosphate lyase glycerone phosphate forming, EC 4.1.2.13
   D-fructose-1,6-bisphosphate ⇌ Glycerone-phosphate + Glyceraldehyde3-phosphate  (cytosol_0)
   Genes: ((FNEB6-bin-2.genome.CDS.2310)) or ((FNEB6-bin-2.genome.CDS.2026))